2702.506 (emmamglass/bacterialvaginosis_interactions): Fatty acid biosynthesis
Organism: Gardnerella vaginalis
33 reactions and 6 genes.
The model file names no subsystems; reactions are grouped by the subsystem or pathway that their identifiers have in BiGG, VMH, KEGG or MetaCyc, so a group may be only a fragment of its pathway.
Identifiers like gvg:HMPREF0421_21228 are KEGG genes, often of other species, which seem to stand in for this genome's matching genes.

- NADP + D-3-Hydroxydodecanoyl-[acp] ⇌ NADPH + 3-oxododecanoyl-acp in the cytosol. 3-Oxo-Dodecanoyl-[Acyl-Carrier Protein] Reductase (EC 1.1.1.100, 2.3.1.85, 2.3.1.86), encoded by gvg:HMPREF0421_21228 or gvh:HMPREF9231_0565.
- Decanoyl-ACP + Malonyl-acyl-carrierprotein- ⇌ CO2 + 3-oxododecanoyl-acp + ACP in the cytosol. 3-oxo-dodecanoyl-[acyl-carrier protein] synthase (EC 2.3.1.179, 2.3.1.180, 2.3.1.41), encoded by gvg:HMPREF0421_21228.
- Myristoyl-ACP + Malonyl-acyl-carrierprotein- ⇌ CO2 + 3-oxohexadecanoyl-acp + ACP in the cytosol. 3-oxoacyl-[acyl-carrier-protein] synthase (EC 2.3.1.179, 2.3.1.180, 2.3.1.41), encoded by gvg:HMPREF0421_21228.
- R-3-hydroxypalmitoyl-acyl-carrierprotein- + NADP + 2 H+ ⇌ NADPH + 3-oxohexadecanoyl-acp in the cytosol. (3R)-3-Hydroxypalmitoyl-[acyl-carrier-protein]:NADP+ oxidoreductase (EC 1.1.1.100, 2.3.1.85, 2.3.1.86), encoded by gvg:HMPREF0421_21228 or gvh:HMPREF9231_0565.
- Acetyl-ACP + Malonyl-acyl-carrierprotein- ⇌ Acetoacetyl-ACP + CO2 + ACP in the cytosol. Acetoacetyl-[Acyl-Carrier Protein] Synthase (EC 2.3.1.179, 2.3.1.180, 2.3.1.41), encoded by gvg:HMPREF0421_21228.
- (R)-3-Hydroxybutanoyl-[acyl-carrier protein] + NADP ⇌ NADPH + Acetoacetyl-ACP in the cytosol. (3R)-3-Hydroxybutanoyl-[acyl-carrier protein]:NADP+ oxidoreductase (EC 1.1.1.100, 2.3.1.85, 2.3.1.86), encoded by gvg:HMPREF0421_21228 or gvh:HMPREF9231_0565.
- hexadecanoyl-acp + H+ + Malonyl-acyl-carrierprotein- ⇌ 3-Oxostearoyl-[acp] + CO2 + ACP in the cytosol. 3-Oxoacyl-[Acyl-Carrier-Protein] Synthase Homolog (EC 2.3.1.-, 2.3.1.179, 2.3.1.41), encoded by gvg:HMPREF0421_21228.
- Dodecanoyl-ACP + Malonyl-acyl-carrierprotein- ⇌ CO2 + 3-oxotetradecanoyl-acp + ACP in the cytosol. Beta-Ketoacyl-Acp Synthetase (EC 2.3.1.179, 2.3.1.180, 2.3.1.41), encoded by gvg:HMPREF0421_21228.
- HMA + NADP ⇌ 3-oxotetradecanoyl-acp + NADPH in the cytosol. 3-Oxo-Meristoyl-[Acyl-Carrier Protein] Reductase (EC 1.1.1.100, 2.3.1.85, 2.3.1.86), encoded by gvg:HMPREF0421_21228 or gvh:HMPREF9231_0565.
- Malonyl-CoA + H+ + ACP ⇌ CoA + Malonyl-acyl-carrierprotein- in the cytosol. FabD (EC 2.3.1.39, 2.3.1.85, 2.3.1.86), encoded by gvg:HMPREF0421_21228.
- Octanoyl-ACP + Malonyl-acyl-carrierprotein- ⇌ 3-oxodecanoyl-acp + CO2 + ACP in the cytosol. 3-oxo-decanoyl-[acyl-carrier protein] synthase (EC 2.3.1.179, 2.3.1.180, 2.3.1.41), encoded by gvg:HMPREF0421_21228.
- (R)-3-Hydroxydecanoyl-[acyl-carrier protein] + NADP ⇌ NADPH + H+ + 3-oxodecanoyl-acp in the cytosol. (3R)-3-Hydroxydecanoyl-[acyl-carrier-protein]:NADP+ oxidoreductase (EC 1.1.1.100, 2.3.1.85, 2.3.1.86), encoded by gvg:HMPREF0421_21228 or gvh:HMPREF9231_0565.
- Acetyl-CoA + ACP ⇌ CoA + Acetyl-ACP in the cytosol. 3-oxoacyl-[acyl-carrier-protein] synthase III, beta-ketoacyl-ACP synthase III / 3-ketoacyl-acyl carrier protein synthase III (KAS III) (EC 2.3.1.179, 2.3.1.180, 2.3.1.38), encoded by gvg:HMPREF0421_21228.
- Butyryl-ACP + Malonyl-acyl-carrierprotein- ⇌ 3-Oxohexanoyl-[acp] + CO2 + ACP in the cytosol. 3-oxo-hexanoyl-[acyl-carrier protein] synthase (EC 2.3.1.179, 2.3.1.180, 2.3.1.41), encoded by gvg:HMPREF0421_21228.
- NADP + D-3-Hydroxyhexanoyl-[acp] ⇌ NADPH + 3-Oxohexanoyl-[acp] in the cytosol. 3-Hydroxyhexanoyl-[Acyl-Carrier Protein] Reductase (EC 1.1.1.100, 2.3.1.85, 2.3.1.86), encoded by gvg:HMPREF0421_21228 or gvh:HMPREF9231_0565.
- H+ + Hexanoyl-ACP + Malonyl-acyl-carrierprotein- ⇌ CO2 + 3-oxooctanoyl-acp + ACP in the cytosol. 3-oxo-octanoyl-[acyl-carrier protein] synthase (EC 2.3.1.179, 2.3.1.180, 2.3.1.41), encoded by gvg:HMPREF0421_21228.
- (R)-3-Hydroxyoctanoyl-[acyl-carrier protein] + NADP ⇌ 3-oxooctanoyl-acp + NADPH + H+ in the cytosol. (3R)-3-Hydroxyoctanoyl-[acyl-carrier-protein]:NADP+ oxidoreductase (EC 1.1.1.100, 2.3.1.85, 2.3.1.86), encoded by gvg:HMPREF0421_21228 or gvh:HMPREF9231_0565.
- NAD + Dodecanoyl-ACP ⇌ NADH + 2 H+ + (2E)-Dodecenoyl-[acp] in the cytosol. Trans Dodec-2-Enoyl-[Acp] Reductase (EC 1.3.1.9, 2.3.1.86), encoded by gvg:HMPREF0421_21228.
- D-3-Hydroxydodecanoyl-[acp] ⇌ H2O + (2E)-Dodecenoyl-[acp] in the cytosol. Fatty-Acid Synthase (EC 2.3.1.85, 2.3.1.86, 4.2.1.58), encoded by gvg:HMPREF0421_21228.
- Decanoyl-ACP + NAD ⇌ (2E)-Decenoyl-[acp] + NADH + 2 H+ in the cytosol. 2enoyl-acp reductase (c10:0) (EC 1.3.1.9, 2.3.1.86), encoded by gvg:HMPREF0421_21228.
- (R)-3-Hydroxydecanoyl-[acyl-carrier protein] ⇌ H2O + H+ + (2E)-Decenoyl-[acp] in the cytosol. Fatty-Acid Synthase (EC 2.3.1.85, 2.3.1.86, 4.2.1.58), encoded by gvg:HMPREF0421_21228.
- (R)-3-Hydroxyoctanoyl-[acyl-carrier protein] ⇌ H2O + (2E)-Octenoyl-[acp] in the cytosol. Fatty-Acid Synthase (EC 2.3.1.85, 2.3.1.86, 4.2.1.58), encoded by gvg:HMPREF0421_21228.
- Octanoyl-ACP + NAD ⇌ NADH + H+ + (2E)-Octenoyl-[acp] in the cytosol. Trans Oct-2-Enoyl-[Acp] Reductase (EC 1.3.1.9, 2.3.1.86), encoded by gvg:HMPREF0421_21228.
- HMA ⇌ (2E)-Tetradecenoyl-[acp] + H2O in the cytosol. Fatty-Acid Synthase (EC 2.3.1.85, 2.3.1.86, 4.2.1.59), encoded by gvg:HMPREF0421_21228.
- NAD + Myristoyl-ACP ⇌ NADH + 2 H+ + (2E)-Tetradecenoyl-[acp] in the cytosol. C-acyltransferase(decarboxylating, oxoacyl- and enoyl-reducing) (EC 1.3.1.9, 2.3.1.86), encoded by gvg:HMPREF0421_21228.
- NAD + hexadecanoyl-acp ⇌ (2E)-Hexadecenoyl-[acp] + NADH + H+ in the cytosol. 2enoyl-acp reductase (c16:0) (EC 1.3.1.9, 2.3.1.86), encoded by gvg:HMPREF0421_21228.
- 2 H+ + R-3-hydroxypalmitoyl-acyl-carrierprotein- ⇌ H2O + (2E)-Hexadecenoyl-[acp] in the cytosol. Fatty-Acid Synthase (EC 2.3.1.85, 2.3.1.86, 4.2.1.61), encoded by gvg:HMPREF0421_21228.
- Hexanoyl-ACP + NAD ⇌ (2E)-Hexenoyl-[acp] + NADH + H+ in the cytosol. Trans Hex-2-Enoyl-[Acp]-Reductase (EC 1.3.1.9, 2.3.1.86), encoded by gvg:HMPREF0421_21228.
- D-3-Hydroxyhexanoyl-[acp] ⇌ H2O + (2E)-Hexenoyl-[acp] in the cytosol. Fatty-Acid Synthase (EC 2.3.1.85, 2.3.1.86, 4.2.1.58), encoded by gvg:HMPREF0421_21228.
- Butyryl-ACP + NAD ⇌ But-2-enoyl-[acyl-carrier protein] + NADH + 2 H+ in the cytosol. 2enoyl-acp reductase (c4:0) (EC 1.3.1.9, 2.3.1.86), encoded by gvg:HMPREF0421_21228.
- (R)-3-Hydroxybutanoyl-[acyl-carrier protein] ⇌ H2O + But-2-enoyl-[acyl-carrier protein] in the cytosol. Crotonoyl-[Acyl-Carrier-Protein] Hydratase (EC 4.2.1.58), encoded by gvg:HMPREF0421_21228.
- Palmitate + ATP + CoA → Palmitoyl-CoA + PPi + AMP + H+ in the cytosol. Acyl-Coenzyme A Ligase (EC 6.2.1.3), encoded by gvg:HMPREF0421_20805 or gvh:HMPREF9231_0620 or gvh:HMPREF9231_0834.
- ATP + Acetyl-CoA + H2CO3 → ADP + Phosphate + H+ + Malonyl-CoA in the cytosol. ACCOACr (EC 6.4.1.2), encoded by gvg:HMPREF0421_21230.

Genes: gvg:HMPREF0421_21228, gvh:HMPREF9231_0565, gvg:HMPREF0421_20805, gvh:HMPREF9231_0620, gvh:HMPREF9231_0834, gvg:HMPREF0421_21230